AGORA2 Escherichia coli HM27: Pentose phosphate pathway
Organism: Escherichia coli HM27
30 reactions and 58 genes.

1. 5-dehydro-D-gluconate reductase (5DGLCNR), EC 1.1.1.69
   5-Dehydro-D-gluconate + H+ + NADPH <-> D-gluconate + NADP+  (cytosol)
   MetaNetX MNXR7181

2. Gluconate dehydratase (GLCND), EC 4.2.1.39
   D-gluconate -> 2-Dehydro-3-deoxy-D-gluconate + H2O  (cytosol)
   Genes: WP_001273939.1
   MetaNetX MNXR7637

3. gluconokinase (GNK), EC 2.7.1.12
   ATP + D-gluconate -> 6-Phospho-D-gluconate + ADP + H+  (cytosol)
   Genes: (WP_000108320.1 or HM27_RS05620) or (WP_000108320.1 or HM27_RS05620)
   Rhea 19436; KEGG R01737; MetaNetX MNXR100390

4. 6-phosphogluconate dehydratase (EDD), EC 4.2.1.12
   6-Phospho-D-gluconate -> 2-Dehydro-3-deoxy-D-gluconate 6-phosphate + H2O  (cytosol)
   Genes: WP_001069461.1 or HM27_RS19600
   MetaNetX MNXR1874

5. 2-dehydro-3-deoxy-phosphogluconate aldolase (EDA), EC 4.1.2.14
   2-Dehydro-3-deoxy-D-gluconate 6-phosphate -> Glyceraldehyde 3-phosphate + Pyruvate  (cytosol)

6. 2-Deoxy-D-ribose-5-phosphate acetaldehyde-lyase (DRPAr), EC 4.1.2.4
   2-deoxy-D-ribose 5-phosphate(2-) <-> Acetaldehyde + Glyceraldehyde 3-phosphate  (cytosol)
   Genes: HM27_RS02520
   MetaNetX MNXR50871

7. Transaldolase (TALA), EC 2.2.1.2
   Glyceraldehyde 3-phosphate + Sedoheptulose 7-phosphate <-> D-Erythrose 4-phosphate + D-Fructose 6-phosphate  (cytosol)
   Genes: (HM27_RS02685 or WP_001003694.1 or HM27_RS19910 or HM27_RS00125 or HM27_RS07795) or (WP_000168473.1 or WP_000751609.1 or WP_001315617.1)
   KEGG R01827; MetaNetX MNXR104715

8. Sedoheptulose 1,7-bisphosphate D-glyceraldehyde-3-phosphate-lyase (FBA3), EC 4.1.2.13
   Sedoheptulose 1,7-bisphosphate <-> Dihydroxyacetone phosphate + D-Erythrose 4-phosphate  (cytosol)
   Genes: HM27_RS18390 or HM27_RS08520
   MetaNetX MNXR2186

9. Transketolase (TKT2), EC 2.2.1.1
   D-Erythrose 4-phosphate + D-xylulose 5-phosphate(2-) <-> D-Fructose 6-phosphate + Glyceraldehyde 3-phosphate  (cytosol)
   Genes: WP_001088081.1 or WP_000098601.1 or WP_000087316.1 or HM27_RS06820 or HM27_RS19905 or HM27_RS04285
   KEGG R01830; MetaNetX MNXR104869

10. D-xylulose-5-phosphate:thiamin diphosphate glycolaldehydetransferase (TDPGAT)
   H+ + Thiamine diphosphate + D-xylulose 5-phosphate(2-) <-> alpha,beta-Dihydroxyethyl-ThDP + Glyceraldehyde 3-phosphate  (cytosol)
   Genes: WP_000006817.1

11. Transketolase (TKT1), EC 2.2.1.1
   alpha-D-Ribose 5-phosphate + D-xylulose 5-phosphate(2-) <-> Glyceraldehyde 3-phosphate + Sedoheptulose 7-phosphate  (cytosol)
   Genes: WP_001088081.1 or WP_000098601.1 or WP_000087316.1 or HM27_RS06820 or HM27_RS19905 or HM27_RS04285
   MetaNetX MNXR104868

12. ATPSedoheptulose 7-phosphate 1-phosphotransferase (PFK_3), EC 2.7.1.11
   ATP + Sedoheptulose 7-phosphate -> ADP + H+ + Sedoheptulose 1,7-bisphosphate  (cytosol)
   Genes: HM27_RS00305
   MetaNetX MNXR4174

13. Phosphogluconate Dehydrogenase (GND), EC 1.1.1.351, 1.1.1.44
   6-Phospho-D-gluconate + NADP+ -> CO2 + NADPH + D-ribulose 5-phosphate(2-)  (cytosol)
   Genes: HM27_RS24135
   Rhea 10119; KEGG R01528; MetaNetX MNXR100389

14. Ribulose 5-Phosphate 3-Epimerase (RPE), EC 5.1.3.1
   D-ribulose 5-phosphate(2-) <-> D-xylulose 5-phosphate(2-)  (cytosol)
   Genes: (HM27_RS01475 or WP_000816280.1) or (WP_001100778.1 or HM27_RS25590 or WP_019841980.1 or HM27_RS14785)
   KEGG R01529; MetaNetX MNXR104083

15. Ribose-5-Phosphate Isomerase (RPI), EC 5.3.1.6
   alpha-D-Ribose 5-phosphate <-> D-ribulose 5-phosphate(2-)  (cytosol)
   Genes: HM27_RS18430 or (WP_000716791.1 or HM27_RS21170) or WP_000189743.1
   MetaNetX MNXR104084

16. phosphogluconate dehydrogenase, NAD-dependent (GND2)
   6-Phospho-D-gluconate + NAD+ -> CO2 + NADH + D-ribulose 5-phosphate(2-)  (cytosol)
   Genes: HM27_RS24135
   MetaNetX MNXR22552

17. Deoxyribokinase (DRBK), EC 2.7.1.15
   ATP + 2-deoxy-D-ribose -> 2-deoxy-D-ribose 5-phosphate(2-) + ADP + H+  (cytosol)
   Genes: WP_001361088.1 or HM27_RS02395 or WP_000196715.1 or HM27_RS14385 or WP_000350265.1
   Rhea 30874; KEGG R02750; MetaNetX MNXR97781

18. 2-Deoxy-D-Ribose 1-Phosphate 1, 5-Phosphomutase Ec:5.4.2.7 (r0570)
   2-Deoxy-D-ribose 1-phosphate <-> 2-deoxy-D-ribose 5-phosphate(2-)  (cytosol)
   Genes: (HM27_RS02530 or WP_001468077.1 or WP_000816466.1) or HM27_RS24500
   MetaNetX MNXR4396

19. beta-D-Glucose-6-phosphateNADP+ 1-oxoreductase (G6PBDH), EC 1.1.1.49
   beta-D-glucose 6-phosphate + NADP+ <-> 6-phospho-D-glucono-1,5-lactone + H+ + NADPH  (cytosol)
   Genes: HM27_RS19605 or WP_000301727.1
   MetaNetX MNXR2456

20. 6-Phosphogluconolactonase (PGL), EC 3.1.1.31
   6-phospho-D-glucono-1,5-lactone + H2O -> 6-Phospho-D-gluconate + H+  (cytosol)
   Genes: HM27_RS06150 or WP_000815414.1
   Rhea 12559; KEGG R02035; MetaNetX MNXR102539

21. glucose 6-phosphate dehydrogenase (G6PDH2)
   D-Glucose 6-phosphate + NADP+ -> 6-phospho-D-glucono-1,5-lactone + H+ + NADPH  (cytosol)
   Genes: HM27_RS19605 or WP_000301727.1

22. Glucose dehydrogenase (ubiquinone-8 as acceptor), periplasmatic (GLCDepp)
   D-glucose [periplasm] + H2O [periplasm] + Ubiquinone-8 [cytosol] -> D-gluconate [periplasm] + H+ [periplasm] + Ubiquinol-8 [cytosol]

23. ATP:Sedoheptulose 1-Phosphotransferase (HMR_9800), EC 2.7.1.3
   Sedoheptulose + ATP <-> Sedoheptulose 1-phosphate + ADP + H+  (cytosol)
   Genes: HM27_RS15355
   KEGG R03819

24. L-idonate 5-dehydrogenase (IDOND), EC 1.1.1.264
   5-Dehydro-D-gluconate + H+ + NADH <-> L-Idonate + NAD+  (cytosol)
   MetaNetX MNXR21918

25. Phosphopentomutase (PPM), EC 5.4.2.-, 5.4.2.2, 5.4.2.7
   alpha-D-Ribose 1-phosphate <-> alpha-D-Ribose 5-phosphate  (cytosol)
   Genes: (WP_001468077.1 or HM27_RS02530 or WP_000816466.1) or (WP_000775771.1 or HM27_RS01690) or HM27_RS24500
   MetaNetX MNXR103115

26. Phosphoribosylpyrophosphate Synthetase (PRPPS), EC 2.7.6.1
   ATP + alpha-D-Ribose 5-phosphate <-> AMP + H+ + 5-Phospho-alpha-D-ribose 1-diphosphate  (cytosol)
   Genes: HM27_RS10505 or WP_001298109.1
   MetaNetX MNXR103215

27. Ribokinase (RBK), EC 2.7.1.15
   ATP + D-ribose -> ADP + H+ + alpha-D-Ribose 5-phosphate  (cytosol)
   Genes: WP_000196715.1 or HM27_RS02395 or WP_001361088.1 or WP_000350265.1 or HM27_RS14385
   MetaNetX MNXR103431

28. D-Ribulokinase (RBK_D), EC 2.7.1.47
   ATP + D-ribulose -> ADP + H+ + D-ribulose 5-phosphate(2-)  (cytosol)
   Genes: (WP_000951868.1 or HM27_RS02975) or (HM27_RS08485 or WP_001195614.1)

29. L-ribulokinase (L-ribulose) (RBK_L1), EC 2.7.1.16
   ATP + L-Ribulose -> ADP + H+ + L-Ribulose 5-phosphate  (cytosol)
   Genes: WP_000951868.1 or HM27_RS02975
   MetaNetX MNXR5448

30. Xylulokinase (XYLK), EC 2.7.1.17
   ATP + D-xylulose -> ADP + H+ + D-xylulose 5-phosphate(2-)  (cytosol)
   Genes: HM27_RS00750
   KEGG R01639; MetaNetX MNXR105255

Genes: WP_001361088.1, HM27_RS02395, WP_000196715.1, HM27_RS14385, WP_000350265.1, HM27_RS02520, WP_001069461.1, HM27_RS19600, HM27_RS18390, HM27_RS08520, HM27_RS19605, WP_000301727.1, WP_001273939.1, HM27_RS24135, WP_000108320.1, HM27_RS05620, HM27_RS15355, HM27_RS00305, HM27_RS06150, WP_000815414.1, WP_001468077.1, HM27_RS02530, WP_000816466.1, WP_000775771.1, HM27_RS01690, HM27_RS24500, HM27_RS10505, WP_001298109.1, WP_000951868.1, HM27_RS02975, HM27_RS08485, WP_001195614.1, HM27_RS01475, WP_000816280.1, WP_001100778.1, HM27_RS25590, WP_019841980.1, HM27_RS14785, HM27_RS18430, WP_000716791.1, HM27_RS21170, WP_000189743.1, HM27_RS02685, WP_001003694.1, HM27_RS19910, HM27_RS00125, HM27_RS07795, WP_000168473.1, WP_000751609.1, WP_001315617.1, WP_000006817.1, WP_001088081.1, WP_000098601.1, WP_000087316.1, HM27_RS06820, HM27_RS19905, HM27_RS04285, HM27_RS00750